PWY-8184 in an organism or community that the file does not name
Subsystem of miBC2022_Anaerotardibacter_muris_CLA_AA_M13-draft (thh32/MiMiC2), a genome-scale metabolic model of an organism or community that the file does not name. It holds 3 reactions and 2 genes.

1. L-Leucine:2-oxoglutarate aminotransferase, EC 2.6.1.42
   2-Oxoglutarate + L-Leucine <=> L-Glutamate + 4MOP  (cytosol)
   Genes: NODE_1_length_475860_cov_74.251346_391914_390994 or NODE_1_length_475860_cov_74.251346_374836_373673
   KEGG R01090; MetaNetX MNXR96229

2. L-Valine:2-oxoglutarate aminotransferase, EC 2.6.1.42
   2-Oxoglutarate + L-Valine <=> L-Glutamate + 3-Methyl-2-oxobutanoate  (cytosol)
   Genes: NODE_1_length_475860_cov_74.251346_391914_390994 or NODE_1_length_475860_cov_74.251346_374836_373673
   KEGG R01214; MetaNetX MNXR96230

3. L-Isoleucine:2-oxoglutarate aminotransferase, EC 2.6.1.42
   2-Oxoglutarate + L-Isoleucine <=> L-Glutamate + 3MOP  (cytosol)
   Genes: NODE_1_length_475860_cov_74.251346_391914_390994 or NODE_1_length_475860_cov_74.251346_374836_373673
   KEGG R02199; MetaNetX MNXR96228

Genes: NODE_1_length_475860_cov_74.251346_391914_390994, NODE_1_length_475860_cov_74.251346_374836_373673